One subsystem of Generic genome-scale metabolic model of Homo sapiens (QuantitativeBiology/ai-hackathon-humangem), a genome-scale metabolic model of Homo sapiens: 112 reactions and 7 genes.

- CoA + O-butanoylcarnitine <=> butyryl-CoA + L-carnitine in the mitochondria. carnitine O-acetyltransferase (O-butanoylcarnitine) (EC 2.3.1.7), encoded by CRAT or CPT2. PMID 12133002, 4475632, 5810070.
- L-carnitine [cytosol] + O-butanoylcarnitine [mitochondria] <=> L-carnitine [mitochondria] + O-butanoylcarnitine [cytosol]. solute carrier (L-carnitine), encoded by SLC25A20. PMID 14598172, 18406340, 6361812, 8132483, 1735445, 1988962, 2351134, 2355017, 7892212.
- L-carnitine [mitochondria] + L-octanoylcarnitine [cytosol] <=> L-carnitine [cytosol] + L-octanoylcarnitine [mitochondria]. solute carrier (L-carnitine), encoded by SLC25A20. PMID 14598172, 18406340, 6361812, 8132483, 1735445, 1988962, 2351134, 2355017, 7892212.
- L-carnitine [cytosol] + O-propanoylcarnitine [mitochondria] <=> L-carnitine [mitochondria] + O-propanoylcarnitine [cytosol]. solute carrier (L-carnitine), encoded by SLC25A20. PMID 14598172, 18406340, 6361812, 8132483, 1735445, 1988962, 2351134, 2355017, 7892212.
- CoA + L-octanoylcarnitine <=> L-carnitine + octanoyl-CoA in the mitochondria. Octanoyl-CoA:L-carnitine O-octanoyltransferase (EC 2.3.1.137), encoded by CROT. PMID 1735445, 1988962, 2355017, 6361812, 7892212.
- L-carnitine [mitochondria] + O-acetylcarnitine [cytosol] => L-carnitine [cytosol] + O-acetylcarnitine [mitochondria]. solute carrier (L-carnitine), encoded by SLC25A20. PMID 14598172, 18406340, 6361812, 8132483, 1735445, 1988962, 2351134, 2355017, 7892212.
- dodecanoylcarnitine [mitochondria] + L-carnitine [cytosol] <=> dodecanoylcarnitine [cytosol] + L-carnitine [mitochondria]. solute carrier (dodecanoylcarnitine), encoded by SLC25A20 or SLC22A4.
- CoA + O-acetylcarnitine <=> acetyl-CoA + L-carnitine in the mitochondria. Acetyl-CoA:carnitine O-acetyltransferase (EC 2.3.1.7), encoded by CRAT or CPT2. PMID 14598172, 2351134, 6361812, 8132483.
- CoA + O-propanoylcarnitine <=> L-carnitine + propanoyl-CoA in the mitochondria. carnitine O-acetyltransferase (O-propanoylcarnitine) (EC 2.3.1.7), encoded by CRAT or CPT2. PMID 12133002, 4475632, 5810070.
- L-carnitine [mitochondria] + malonyl-carnitine [cytosol] => L-carnitine [cytosol] + malonyl-carnitine [mitochondria]. solute carrier (L-carnitine), encoded by SLC22A1 or SLC25A20 or SLC22A4. PMID 14598172, 18406340, 6361812, 8132483, 1735445, 1988962, 2351134, 2355017, 7892212.
- L-carnitine [cytosol] + tridecanoylcarnitine [mitochondria] <=> L-carnitine [mitochondria] + tridecanoylcarnitine [cytosol]. solute carrier (L-carnitine), encoded by SLC25A20 or SLC22A4.
- CoA + malonyl-carnitine <=> L-carnitine + malonyl-CoA in the mitochondria. palmitoyl-CoA:L-carnitine O-palmitoyltransferase (EC 2.3.1.7), encoded by CRAT or CPT2. PMID 1735445, 1988962, 2355017, 6361812, 7892212.
- CoA + dodecanoylcarnitine <=> lauroyl-CoA + L-carnitine in the mitochondria. carnitine O-acetyltransferase (dodecanoylcarnitine) (EC 2.3.1.7), encoded by CRAT or CPT2.
- CoA + tridecanoylcarnitine <=> L-carnitine + tridecanoyl-CoA in the mitochondria. carnitine O-acetyltransferase (tridecanoylcarnitine) (EC 2.3.1.7), encoded by CRAT or CPT2.
- L-carnitine [cytosol] + tetradecanoylcarnitine [mitochondria] <=> L-carnitine [mitochondria] + tetradecanoylcarnitine [cytosol]. solute carrier (L-carnitine), encoded by SLC22A1 or SLC25A20 or SLC22A4.
- CoA + tetradecanoylcarnitine <=> L-carnitine + myristoyl-CoA in the mitochondria. carnitine O-acetyltransferase (tetradecanoylcarnitine) (EC 2.3.1.7), encoded by CRAT or CPT2.
- L-carnitine [cytosol] + tetradecenoylcarnitine(5) [mitochondria] <=> L-carnitine [mitochondria] + tetradecenoylcarnitine(5) [cytosol]. solute carrier (L-carnitine), encoded by SLC22A1 or SLC25A20 or SLC22A4.
- (9E)-tetradecenoyl-CoA + L-carnitine <=> CoA + tetradecenoylcarnitine(5) in the mitochondria. carnitine O-acetyltransferase ((9E)-tetradecenoyl-CoA) (EC 2.3.1.7), encoded by CRAT or CPT2.
- L-carnitine [cytosol] + tetradecenoylcarnitine(7) [mitochondria] <=> L-carnitine [mitochondria] + tetradecenoylcarnitine(7) [cytosol]. solute carrier (L-carnitine), encoded by SLC22A1 or SLC25A20 or SLC22A4.
- (7Z)-tetradecenoyl-CoA + L-carnitine <=> CoA + tetradecenoylcarnitine(7) in the mitochondria. carnitine O-acetyltransferase ((7Z)-tetradecenoyl-CoA) (EC 2.3.1.7), encoded by CRAT or CPT2.
- L-carnitine [cytosol] + tetradecenoylcarnitine(9) [mitochondria] <=> L-carnitine [mitochondria] + tetradecenoylcarnitine(9) [cytosol]. solute carrier (L-carnitine), encoded by SLC22A1 or SLC25A20 or SLC22A4.
- 5-tetradecenoyl-CoA + L-carnitine <=> CoA + tetradecenoylcarnitine(9) in the mitochondria. carnitine O-acetyltransferase (5-tetradecenoyl-CoA) (EC 2.3.1.7), encoded by CRAT or CPT2.
- L-carnitine [cytosol] + pentadecanoylcarnitine [mitochondria] <=> L-carnitine [mitochondria] + pentadecanoylcarnitine [cytosol]. solute carrier (L-carnitine), encoded by SLC22A1 or SLC25A20 or SLC22A4.
- CoA + pentadecanoylcarnitine <=> L-carnitine + pentadecanoyl-CoA in the mitochondria. carnitine O-acetyltransferase (pentadecanoylcarnitine) (EC 2.3.1.7), encoded by CRAT or CPT2.
- L-carnitine [cytosol] + L-palmitoylcarnitine [mitochondria] <=> L-carnitine [mitochondria] + L-palmitoylcarnitine [cytosol]. solute carrier (L-carnitine), encoded by SLC22A1 or SLC25A20 or SLC22A4. PMID 14598172, 18406340, 6361812, 8132483, 1735445, 1988962, 2351134, 2355017, 7892212, 9399886, 10215651, 15107849, 16729965.
- CoA + L-palmitoylcarnitine <=> L-carnitine + palmitoyl-CoA in the mitochondria. palmitoyl-CoA:L-carnitine O-palmitoyltransferase (EC 2.3.1.7), encoded by CRAT or CPT2. PMID 1735445, 1988962, 2355017, 6361812, 7892212, 7711730.
- hexadecenoylcarnitine(9) [mitochondria] + L-carnitine [cytosol] <=> hexadecenoylcarnitine(9) [cytosol] + L-carnitine [mitochondria]. solute carrier (hexadecenoylcarnitine(9)), encoded by SLC22A1 or SLC25A20 or SLC22A4.
- 7-hexadecenoyl-CoA + L-carnitine <=> CoA + hexadecenoylcarnitine(9) in the mitochondria. carnitine O-acetyltransferase (7-hexadecenoyl-CoA) (EC 2.3.1.7), encoded by CRAT or CPT2.
- L-carnitine [cytosol] + palmitoleoyl-carnitine [mitochondria] <=> L-carnitine [mitochondria] + palmitoleoyl-carnitine [cytosol]. solute carrier (L-carnitine), encoded by SLC22A1 or SLC25A20 or SLC22A4. PMID 14598172, 18406340, 6361812, 8132483, 1735445, 1988962, 2351134, 2355017, 7892212.
- CoA + palmitoleoyl-carnitine <=> L-carnitine + palmitoleoyl-CoA in the mitochondria. palmitoyl-CoA:L-carnitine O-palmitoyltransferase (EC 2.3.1.7), encoded by CRAT or CPT2. PMID 1735445, 1988962, 2355017, 6361812, 7892212.
- heptadecanoylcarnitine [mitochondria] + L-carnitine [cytosol] <=> heptadecanoylcarnitine [cytosol] + L-carnitine [mitochondria]. solute carrier (heptadecanoylcarnitine), encoded by SLC25A20 or SLC22A4.
- CoA + heptadecanoylcarnitine <=> heptadecanoyl-CoA + L-carnitine in the mitochondria. carnitine O-acetyltransferase (heptadecanoylcarnitine) (EC 2.3.1.7), encoded by CRAT or CPT2.
- heptadecenoylcarnitine(7) [mitochondria] + L-carnitine [cytosol] <=> heptadecenoylcarnitine(7) [cytosol] + L-carnitine [mitochondria]. solute carrier (heptadecenoylcarnitine(7)), encoded by SLC22A1 or SLC25A20 or SLC22A4.
- (10Z)-heptadecenoyl-CoA + L-carnitine <=> CoA + heptadecenoylcarnitine(7) in the mitochondria. carnitine O-acetyltransferase ((10Z)-heptadecenoyl-CoA) (EC 2.3.1.7), encoded by CRAT or CPT2.
- heptadecenoylcarnitine(8) [mitochondria] + L-carnitine [cytosol] <=> heptadecenoylcarnitine(8) [cytosol] + L-carnitine [mitochondria]. solute carrier (heptadecenoylcarnitine(8)), encoded by SLC22A1 or SLC25A20 or SLC22A4.
- 9-heptadecenoyl-CoA + L-carnitine <=> CoA + heptadecenoylcarnitine(8) in the mitochondria. carnitine O-acetyltransferase (9-heptadecenoyl-CoA) (EC 2.3.1.7), encoded by CRAT or CPT2.
- L-carnitine [cytosol] + stearoylcarnitine [mitochondria] <=> L-carnitine [mitochondria] + stearoylcarnitine [cytosol]. solute carrier (L-carnitine), encoded by SLC25A20 or SLC22A4. PMID 10215651, 15107849, 16729965.
- CoA + stearoylcarnitine <=> L-carnitine + stearoyl-CoA in the mitochondria. carnitine O-acetyltransferase (stearoylcarnitine) (EC 2.3.1.7), encoded by CRAT or CPT2.
- L-carnitine [cytosol] + octadecenoylcarnitine(5) [mitochondria] <=> L-carnitine [mitochondria] + octadecenoylcarnitine(5) [cytosol]. solute carrier (L-carnitine), encoded by SLC22A1 or SLC25A20 or SLC22A4.
- (13Z)-octadecenoyl-CoA + L-carnitine <=> CoA + octadecenoylcarnitine(5) in the mitochondria. carnitine O-acetyltransferase ((13Z)-octadecenoyl-CoA) (EC 2.3.1.7), encoded by CRAT or CPT2.
- L-carnitine [cytosol] + (11Z)-octadecenoylcarnitine [mitochondria] <=> L-carnitine [mitochondria] + (11Z)-octadecenoylcarnitine [cytosol]. solute carrier (L-carnitine), encoded by SLC22A1 or SLC25A20 or SLC22A4.
- CoA + (11Z)-octadecenoylcarnitine <=> cis-vaccenoyl-CoA + L-carnitine in the mitochondria. carnitine O-acetyltransferase (octadecenoylcarnitine(7)) (EC 2.3.1.7), encoded by CRAT or CPT2.
- L-carnitine [cytosol] + L-oleoylcarnitine [mitochondria] <=> L-carnitine [mitochondria] + L-oleoylcarnitine [cytosol]. solute carrier (L-carnitine), encoded by SLC22A1 or SLC25A20 or SLC22A4. PMID 14598172, 18406340, 6361812, 8132483, 1735445, 1988962, 2351134, 2355017, 7892212.
- CoA + L-oleoylcarnitine <=> L-carnitine + oleoyl-CoA in the mitochondria. carnitine O-acetyltransferase (L-oleoylcarnitine) (EC 2.3.1.7), encoded by CRAT or CPT2. PMID 1735445, 1988962, 2355017, 6361812, 7892212.
- (9E)-octadecenoylcarnitine [cytosol] + L-carnitine [mitochondria] <=> (9E)-octadecenoylcarnitine [mitochondria] + L-carnitine [cytosol]. solute carrier ((9E)-octadecenoylcarnitine), encoded by SLC22A1 or SLC25A20 or SLC22A4.
- (9E)-octadecenoyl-CoA + L-carnitine <=> (9E)-octadecenoylcarnitine + CoA in the mitochondria. carnitine O-acetyltransferase ((9E)-octadecenoyl-CoA) (EC 2.3.1.7), encoded by CRAT or CPT2.
- L-carnitine [cytosol] + (7Z)-octadecenoylcarnitine [mitochondria] <=> L-carnitine [mitochondria] + (7Z)-octadecenoylcarnitine [cytosol]. solute carrier (L-carnitine), encoded by SLC22A1 or SLC25A20 or SLC22A4.
- (7Z)-octadecenoyl-CoA + L-carnitine <=> CoA + (7Z)-octadecenoylcarnitine in the mitochondria. carnitine O-acetyltransferase ((7Z)-octadecenoyl-CoA) (EC 2.3.1.7), encoded by CRAT or CPT2.
- (6Z,9Z)-octadecadienoylcarnitine [cytosol] + L-carnitine [mitochondria] <=> (6Z,9Z)-octadecadienoylcarnitine [mitochondria] + L-carnitine [cytosol]. solute carrier ((6Z,9Z)-octadecadienoylcarnitine), encoded by SLC22A1 or SLC25A20 or SLC22A4.
- (6Z,9Z)-octadecadienoyl-CoA + L-carnitine <=> (6Z,9Z)-octadecadienoylcarnitine + CoA in the mitochondria. carnitine O-acetyltransferase ((6Z,9Z)-octadecadienoyl-CoA) (EC 2.3.1.7), encoded by CRAT or CPT2.
- L-carnitine [cytosol] + nonadecanoylcarnitine [mitochondria] <=> L-carnitine [mitochondria] + nonadecanoylcarnitine [cytosol]. solute carrier (L-carnitine), encoded by SLC25A20 or SLC22A4.
- CoA + nonadecanoylcarnitine <=> L-carnitine + nonadecanoyl-CoA in the mitochondria. carnitine O-acetyltransferase (nonadecanoylcarnitine) (EC 2.3.1.7), encoded by CRAT or CPT2.
- eicosanoylcarnitine [mitochondria] + L-carnitine [cytosol] <=> eicosanoylcarnitine [cytosol] + L-carnitine [mitochondria]. solute carrier (eicosanoylcarnitine), encoded by SLC22A1 or SLC25A20 or SLC22A4.
- CoA + eicosanoylcarnitine <=> eicosanoyl-CoA + L-carnitine in the mitochondria. carnitine O-acetyltransferase (eicosanoylcarnitine) (EC 2.3.1.7), encoded by CRAT or CPT2.
- eicosenoylcarnitine(7) [mitochondria] + L-carnitine [cytosol] <=> eicosenoylcarnitine(7) [cytosol] + L-carnitine [mitochondria]. solute carrier (eicosenoylcarnitine(7)), encoded by SLC22A1 or SLC25A20 or SLC22A4.
- (13Z)-eicosenoyl-CoA + L-carnitine <=> CoA + eicosenoylcarnitine(7) in the mitochondria. carnitine O-acetyltransferase ((13Z)-eicosenoyl-CoA) (EC 2.3.1.7), encoded by CRAT or CPT2.
- eicosenoylcarnitine(9) [mitochondria] + L-carnitine [cytosol] <=> eicosenoylcarnitine(9) [cytosol] + L-carnitine [mitochondria]. solute carrier (eicosenoylcarnitine(9)), encoded by SLC22A1 or SLC25A20 or SLC22A4.
- (11Z)-eicosenoyl-CoA + L-carnitine <=> CoA + eicosenoylcarnitine(9) in the mitochondria. carnitine O-acetyltransferase ((11Z)-eicosenoyl-CoA) (EC 2.3.1.7), encoded by CRAT or CPT2.
- eicosenoylcarnitine(11) [mitochondria] + L-carnitine [cytosol] <=> eicosenoylcarnitine(11) [cytosol] + L-carnitine [mitochondria]. solute carrier (eicosenoylcarnitine(11)), encoded by SLC22A1 or SLC25A20 or SLC22A4.
- 9-eicosenoyl-CoA + L-carnitine <=> CoA + eicosenoylcarnitine(11) in the mitochondria. carnitine O-acetyltransferase (9-eicosenoyl-CoA) (EC 2.3.1.7), encoded by CRAT or CPT2.
- (8Z,11Z)-eicosadienoylcarnitine [cytosol] + L-carnitine [mitochondria] <=> (8Z,11Z)-eicosadienoylcarnitine [mitochondria] + L-carnitine [cytosol]. solute carrier ((8Z,11Z)-eicosadienoylcarnitine), encoded by SLC22A1 or SLC25A20 or SLC22A4.
- (8Z,11Z)-eicosadienoyl-CoA + L-carnitine <=> (8Z,11Z)-eicosadienoylcarnitine + CoA in the mitochondria. carnitine O-acetyltransferase ((8Z,11Z)-eicosadienoyl-CoA) (EC 2.3.1.7), encoded by CRAT or CPT2.
- (5Z,8Z,11Z)-eicosatrienoylcarnitine [cytosol] + L-carnitine [mitochondria] <=> (5Z,8Z,11Z)-eicosatrienoylcarnitine [mitochondria] + L-carnitine [cytosol]. solute carrier ((5Z,8Z,11Z)-eicosatrienoylcarnitine), encoded by SLC22A1 or SLC25A20 or SLC22A4.
- (5Z,8Z,11Z)-eicosatrienoyl-CoA + L-carnitine <=> (5Z,8Z,11Z)-eicosatrienoylcarnitine + CoA in the mitochondria. carnitine O-acetyltransferase ((5Z,8Z,11Z)-eicosatrienoyl-CoA) (EC 2.3.1.7), encoded by CRAT or CPT2.
- heneicosanoylcarnitine [mitochondria] + L-carnitine [cytosol] <=> heneicosanoylcarnitine [cytosol] + L-carnitine [mitochondria]. solute carrier (heneicosanoylcarnitine), encoded by SLC22A1 or SLC25A20 or SLC22A4.
- CoA + heneicosanoylcarnitine <=> heneicosanoyl-CoA + L-carnitine in the mitochondria. carnitine O-acetyltransferase (heneicosanoylcarnitine) (EC 2.3.1.7), encoded by CRAT or CPT2.
- docosanoylcarnitine [mitochondria] + L-carnitine [cytosol] <=> docosanoylcarnitine [cytosol] + L-carnitine [mitochondria]. solute carrier (docosanoylcarnitine), encoded by SLC22A1 or SLC25A20 or SLC22A4.
- CoA + docosanoylcarnitine <=> docosanoyl-CoA + L-carnitine in the mitochondria. carnitine O-acetyltransferase (docosanoylcarnitine) (EC 2.3.1.7), encoded by CRAT or CPT2.
- docosenoylcarnitine [mitochondria] + L-carnitine [cytosol] <=> docosenoylcarnitine [cytosol] + L-carnitine [mitochondria]. solute carrier (docosenoylcarnitine), encoded by SLC22A1 or SLC25A20 or SLC22A4.
- (13Z)-docosenoyl-CoA + L-carnitine <=> CoA + docosenoylcarnitine in the mitochondria. carnitine O-acetyltransferase ((13Z)-docosenoyl-CoA) (EC 2.3.1.7), encoded by CRAT or CPT2.
- docosenoylcarnitine(11) [mitochondria] + L-carnitine [cytosol] <=> docosenoylcarnitine(11) [cytosol] + L-carnitine [mitochondria]. solute carrier (docosenoylcarnitine(11)), encoded by SLC22A1 or SLC25A20 or SLC22A4.
- (11Z)-docosenoyl-CoA + L-carnitine <=> CoA + docosenoylcarnitine(11) in the mitochondria. carnitine O-acetyltransferase ((11Z)-docosenoyl-CoA) (EC 2.3.1.7), encoded by CRAT or CPT2.
- L-carnitine [cytosol] + octadecatrienoylcarnitine [mitochondria] <=> L-carnitine [mitochondria] + octadecatrienoylcarnitine [cytosol]. solute carrier (L-carnitine), encoded by SLC22A1 or SLC25A20 or SLC22A4.
- CoA + octadecatrienoylcarnitine <=> L-carnitine + linolenoyl-CoA in the mitochondria. carnitine O-acetyltransferase (octadecatrienoylcarnitine) (EC 2.3.1.7), encoded by CRAT or CPT2.
- (6Z,9Z,12Z,15Z)-octadecatetraenoylcarnitine [cytosol] + L-carnitine [mitochondria] <=> (6Z,9Z,12Z,15Z)-octadecatetraenoylcarnitine [mitochondria] + L-carnitine [cytosol]. solute carrier ((6Z,9Z,12Z,15Z)-octadecatetraenoylcarnitine), encoded by SLC22A9 or SLC22A1 or SLC25A20 or SLC22A4.
- (6Z,9Z,12Z,15Z)-octadecatetraenoyl-CoA + L-carnitine <=> (6Z,9Z,12Z,15Z)-octadecatetraenoylcarnitine + CoA in the mitochondria. carnitine O-acetyltransferase ((6Z,9Z,12Z,15Z)-octadecatetraenoyl-CoA) (EC 2.3.1.7), encoded by CRAT or CPT2.
- (8Z,11Z,14Z,17Z)-eicosatetraenoylcarnitine [cytosol] + L-carnitine [mitochondria] <=> (8Z,11Z,14Z,17Z)-eicosatetraenoylcarnitine [mitochondria] + L-carnitine [cytosol]. solute carrier ((8Z,11Z,14Z,17Z)-eicosatetraenoylcarnitine), encoded by SLC22A1 or SLC25A20 or SLC22A4.
- (8Z,11Z,14Z,17Z)-eicosatetraenoyl-CoA + L-carnitine <=> (8Z,11Z,14Z,17Z)-eicosatetraenoylcarnitine + CoA in the mitochondria. carnitine O-acetyltransferase ((8Z,11Z,14Z,17Z)-eicosatetraenoyl-CoA) (EC 2.3.1.7), encoded by CRAT or CPT2.
- (5Z,8Z,11Z,14Z,17Z)-eicosapentaenoylcarnitine [cytosol] + L-carnitine [mitochondria] <=> (5Z,8Z,11Z,14Z,17Z)-eicosapentaenoylcarnitine [mitochondria] + L-carnitine [cytosol]. solute carrier ((5Z,8Z,11Z,14Z,17Z)-eicosapentaenoylcarnitine), encoded by SLC22A1 or SLC25A20 or SLC22A4.
- (5Z,8Z,11Z,14Z,17Z)-eicosapentaenoyl-CoA + L-carnitine <=> (5Z,8Z,11Z,14Z,17Z)-eicosapentaenoylcarnitine + CoA in the mitochondria. carnitine O-acetyltransferase ((5Z,8Z,11Z,14Z,17Z)-eicosapentaenoyl-CoA) (EC 2.3.1.7), encoded by CRAT or CPT2.
- (7Z,10Z,13Z,16Z,19Z)-docosapentaenoylcarnitine [cytosol] + L-carnitine [mitochondria] <=> (7Z,10Z,13Z,16Z,19Z)-docosapentaenoylcarnitine [mitochondria] + L-carnitine [cytosol]. solute carrier ((7Z,10Z,13Z,16Z,19Z)-docosapentaenoylcarnitine), encoded by SLC22A1 or SLC25A20 or SLC22A4.
- (7Z,10Z,13Z,16Z,19Z)-docosapentaenoyl-CoA + L-carnitine <=> (7Z,10Z,13Z,16Z,19Z)-docosapentaenoylcarnitine + CoA in the mitochondria. carnitine O-acetyltransferase ((7Z,10Z,13Z,16Z,19Z)-docosapentaenoyl-CoA) (EC 2.3.1.7), encoded by CRAT or CPT2.
- docosahexaenoylcarnitine [mitochondria] + L-carnitine [cytosol] <=> docosahexaenoylcarnitine [cytosol] + L-carnitine [mitochondria]. solute carrier (docosahexaenoylcarnitine), encoded by SLC22A1 or SLC25A20 or SLC22A4.
- (4Z,7Z,10Z,13Z,16Z,19Z)-docosahexaenoyl-CoA + L-carnitine <=> CoA + docosahexaenoylcarnitine in the mitochondria. carnitine O-acetyltransferase ((4Z,7Z,10Z,13Z,16Z,19Z)-docosahexaenoyl-CoA) (EC 2.3.1.7), encoded by CRAT or CPT2.
- (11Z,14Z,17Z)-eicosatrienoylcarnitine [cytosol] + L-carnitine [mitochondria] <=> (11Z,14Z,17Z)-eicosatrienoylcarnitine [mitochondria] + L-carnitine [cytosol]. solute carrier ((11Z,14Z,17Z)-eicosatrienoylcarnitine), encoded by SLC25A20 or SLC22A4. PMID 10215651, 15107849, 16729965.
- (11Z,14Z,17Z)-eicosatrienoyl-CoA + L-carnitine <=> (11Z,14Z,17Z)-eicosatrienoylcarnitine + CoA in the mitochondria. carnitine O-acetyltransferase ((11Z,14Z,17Z)-eicosatrienoyl-CoA) (EC 2.3.1.7), encoded by CRAT or CPT2.
- 13,16,19-docosatrienoylcarnitine [cytosol] + L-carnitine [mitochondria] <=> 13,16,19-docosatrienoylcarnitine [mitochondria] + L-carnitine [cytosol]. solute carrier (13,16,19-docosatrienoylcarnitine), encoded by SLC22A1 or SLC25A20 or SLC22A4.
- 13,16,19-docosatrienoyl-CoA + L-carnitine <=> 13,16,19-docosatrienoylcarnitine + CoA in the mitochondria. carnitine O-acetyltransferase (13,16,19-docosatrienoyl-CoA) (EC 2.3.1.7), encoded by CRAT or CPT2.
- 10,13,16,19-docosatetraenoylcarnitine [cytosol] + L-carnitine [mitochondria] <=> 10,13,16,19-docosatetraenoylcarnitine [mitochondria] + L-carnitine [cytosol]. solute carrier (10,13,16,19-docosatetraenoylcarnitine), encoded by SLC22A1 or SLC25A20 or SLC22A4.
- 10,13,16,19-docosatetraenoyl-CoA + L-carnitine <=> 10,13,16,19-docosatetraenoylcarnitine + CoA in the mitochondria. carnitine O-acetyltransferase (10,13,16,19-docosatetraenoyl-CoA) (EC 2.3.1.7), encoded by CRAT or CPT2.
- L-carnitine [cytosol] + linoleic-carnitine [mitochondria] <=> L-carnitine [mitochondria] + linoleic-carnitine [cytosol]. solute carrier (L-carnitine), encoded by SLC22A9 or SLC22A1 or SLC25A20 or SLC22A4.
- gamma-linolenoylcarnitine [mitochondria] + L-carnitine [cytosol] <=> gamma-linolenoylcarnitine [cytosol] + L-carnitine [mitochondria]. solute carrier (gamma-linolenoylcarnitine), encoded by SLC25A20 or SLC22A4.
- CoA + gamma-linolenoylcarnitine <=> gamma-linolenoyl-CoA + L-carnitine in the mitochondria. carnitine O-acetyltransferase (gamma-linolenoylcarnitine) (EC 2.3.1.7), encoded by CRAT or CPT2.
- eicosatrienoylcarnitine [mitochondria] + L-carnitine [cytosol] <=> eicosatrienoylcarnitine [cytosol] + L-carnitine [mitochondria]. solute carrier (eicosatrienoylcarnitine), encoded by SLC22A1 or SLC25A20 or SLC22A4.
- CoA + eicosatrienoylcarnitine <=> dihomo-gamma-linolenoyl-CoA + L-carnitine in the mitochondria. carnitine O-acetyltransferase (eicosatrienoylcarnitine) (EC 2.3.1.7), encoded by CRAT or CPT2.
- arachidonyl-carnitine [mitochondria] + L-carnitine [cytosol] <=> arachidonyl-carnitine [cytosol] + L-carnitine [mitochondria]. solute carrier (arachidonyl-carnitine), encoded by SLC22A1 or SLC25A20 or SLC22A4.
- arachidonyl-carnitine + CoA <=> arachidonoyl-CoA + L-carnitine in the mitochondria. palmitoyl-CoA:L-carnitine O-palmitoyltransferase (EC 2.3.1.7), encoded by CRAT or CPT2.
- L-carnitine [cytosol] + docosatetraenoylcarnitine [mitochondria] <=> L-carnitine [mitochondria] + docosatetraenoylcarnitine [cytosol]. solute carrier (L-carnitine), encoded by SLC25A20 or SLC22A4.
- (7Z,10Z,13Z,16Z)-docosatetraenoyl-CoA + L-carnitine <=> CoA + docosatetraenoylcarnitine in the mitochondria. carnitine O-acetyltransferase ((7Z,10Z,13Z,16Z)-docosatetraenoyl-CoA) (EC 2.3.1.7), encoded by CRAT or CPT2.
- (4Z,7Z,10Z,13Z,16Z)-docosapentaenoylcarnitine [cytosol] + L-carnitine [mitochondria] <=> (4Z,7Z,10Z,13Z,16Z)-docosapentaenoylcarnitine [mitochondria] + L-carnitine [cytosol]. solute carrier ((4Z,7Z,10Z,13Z,16Z)-docosapentaenoylcarnitine), encoded by SLC22A1 or SLC25A20 or SLC22A4.
- (4Z,7Z,10Z,13Z,16Z)-docosapentaenoyl-CoA + L-carnitine <=> (4Z,7Z,10Z,13Z,16Z)-docosapentaenoylcarnitine + CoA in the mitochondria. carnitine O-acetyltransferase ((4Z,7Z,10Z,13Z,16Z)-docosapentaenoyl-CoA) (EC 2.3.1.7), encoded by CRAT or CPT2.
- eicosadienoylcarnitine [mitochondria] + L-carnitine [cytosol] <=> eicosadienoylcarnitine [cytosol] + L-carnitine [mitochondria]. solute carrier (eicosadienoylcarnitine), encoded by SLC22A1 or SLC25A20 or SLC22A4.
- (11Z,14Z)-eicosadienoyl-CoA + L-carnitine <=> CoA + eicosadienoylcarnitine in the mitochondria. carnitine O-acetyltransferase ((11Z,14Z)-eicosadienoyl-CoA) (EC 2.3.1.7), encoded by CRAT or CPT2.
- (13Z,16Z)-docosadienoylcarnitine [cytosol] + L-carnitine [mitochondria] <=> (13Z,16Z)-docosadienoylcarnitine [mitochondria] + L-carnitine [cytosol]. solute carrier ((13Z,16Z)-docosadienoylcarnitine), encoded by SLC22A9 or SLC22A1 or SLC25A20 or SLC22A4.
- (13Z,16Z)-docosadienoyl-CoA + L-carnitine <=> (13Z,16Z)-docosadienoylcarnitine + CoA + H+ in the mitochondria. carnitine O-acetyltransferase ((13Z,16Z)-docosadienoyl-CoA) (EC 2.3.1.7), encoded by CRAT or CPT2.
- 10,13,16-docosatrienoylcarnitine [cytosol] + L-carnitine [mitochondria] <=> 10,13,16-docosatrienoylcarnitine [mitochondria] + L-carnitine [cytosol]. solute carrier (10,13,16-docosatrienoylcarnitine), encoded by SLC22A9 or SLC22A1 or SLC25A20 or SLC22A4.
- 10,13,16-docosatrienoyl-CoA + L-carnitine <=> 10,13,16-docosatrienoylcarnitine + CoA in the mitochondria. carnitine O-acetyltransferase (10,13,16-docosatrienoyl-CoA) (EC 2.3.1.7), encoded by CRAT or CPT2.
- 4,8-dimethylnonanoylcarnitine [cytosol] + L-carnitine [mitochondria] <=> 4,8-dimethylnonanoylcarnitine [mitochondria] + L-carnitine [cytosol]. 4,8-dimethylnonanoylcarnitine to 4,8-dimethylnonanoylcarnitine conversion, no gene assigned.
- 4(R),8-dimethyl-nonanoyl-CoA + L-carnitine <=> 4,8-dimethylnonanoylcarnitine + CoA in the mitochondria. 4(R),8-dimethyl-nonanoyl-CoA to 4,8-dimethylnonanoylcarnitine conversion, no gene assigned.
- 2,6-dimethylheptanoyl-carnitine [cytosol] + L-carnitine [mitochondria] <=> 2,6-dimethylheptanoyl-carnitine [mitochondria] + L-carnitine [cytosol]. 2,6-dimethylheptanoyl-carnitine to 2,6-dimethylheptanoyl-carnitine conversion, no gene assigned.
- 2(S),6-dimethyl-heptanoyl-CoA + L-carnitine <=> 2,6-dimethylheptanoyl-carnitine + CoA in the mitochondria. 2(S),6-dimethyl-heptanoyl-CoA to 2,6-dimethylheptanoyl-carnitine conversion, no gene assigned.
- CoA + linoleic-carnitine => L-carnitine + linoleoyl-CoA in the mitochondria. carnitine O-acetyltransferase (linoleic-carnitine) (EC 2.3.1.7), encoded by CRAT or CPT2.

Subsystem: Carnitine shuttle (mitochondrial)